One subsystem of SRR9205940.asm1 (Gibbons-Lab/2021_microbiome_course_data), a genome-scale metabolic model of an organism or community that the file does not name: 6 reactions and 3 genes.
The model file names no subsystems; reactions are grouped by the subsystem or pathway that their identifiers have in BiGG, VMH, KEGG or MetaCyc, so a group may be only a fragment of its pathway.

reaction | equation | compartment | EC | gene rule | PMID
3  nucleotidase  3  AMP | 3 AMP + H2O <=> Adenosine + Phosphate | cytosol | 3.1.3.6 | k141_20_165 | -
3  nucleotidase  3  UMP | 3 UMP + H2O <=> Phosphate + Uridine | cytosol | 3.1.3.6 | k141_20_165 | -
3  nucleotidase  3  cMP | 3 CMP + H2O <=> Cytidine + Phosphate | cytosol | 3.1.3.6 | k141_20_165 | -
3  nucleotidase  guanosine 3  phosphate | Guanosine 3 phosphate + H2O <=> Guanosine + Phosphate | cytosol | 3.1.3.6 | k141_20_165 | -
Deoxycytidine kinase | ATP + Deoxycytidine => ADP + DCMP + H+ | cytosol | 2.7.1.145, 2.7.1.213, 2.7.1.74 | k141_76_87 | -
Phosphoribosylformylglycinamidine synthase | ATP + N2-Formyl-N1-(5-phospho-D-ribosyl)glycinamide + L-Glutamine + H2O => ADP + 2-(Formamido)-N1-(5-phospho-D-ribosyl)acetamidine + L-Glutamate + 2 H+ + Phosphate | cytosol | 6.3.5.3 | k141_82_79 | -

Subsystem: Nucleotides and nucleic acids